filtered-Reactions.tbl (DriesClose/Validation-PaRMMoSaHN): salidroside biosynthesis
Organism: an organism or community that the file does not name
35 reactions and 10 genes.

1. Ethanol:NAD+ oxidoreductase, EC 1.1.1.1
   NAD + Ethanol ⇌ H+ + NADH + Acetaldehyde  (cytosol)
   Genes: EGBHEG_02120 or EGBHEG_22150 or EGBHEG_23635

2. Glycerol:NAD+ oxidoreductase, EC 1.1.1.1
   NAD + Glycerol ⇌ H+ + NADH + D-Glyceraldehyde  (cytosol)
   Genes: EGBHEG_00935 or EGBHEG_01455 or EGBHEG_02120 or EGBHEG_03285 or EGBHEG_11475 or EGBHEG_22150 or EGBHEG_23635

3. Retinol:NAD+ oxidoreductase, EC 1.1.1.1
   NAD + Retinol ⇌ H+ + NADH + Retinal  (cytosol)
   Genes: EGBHEG_02120 or EGBHEG_22150 or EGBHEG_23635

4. Tryptamine:oxygen oxidoreductase(deaminating)(flavin-containing), EC 1.4.3.4, 1.4.3.9
   H2O + O2 + Tryptamine → H2O2 + NH3 + Indoleacetaldehyde  (cytosol)
   Genes: EGBHEG_07350

5. Propane-1,3-diol:NAD+ 1-oxidoreductase, EC 1.1.1.1
   H+ + NADH + Propanal ⇌ NAD + Optal  (cytosol)
   Genes: EGBHEG_02120 or EGBHEG_09470 or EGBHEG_12345 or EGBHEG_22150 or EGBHEG_23635

6. Tyramine:oxygen oxidoreductase(deaminating)(flavin-containing), EC 1.4.3.4, 1.4.3.9
   H2O + O2 + Tyramine → H2O2 + NH3 + 4-Hydroxyphenylacetaldehyde  (cytosol)
   Genes: EGBHEG_07350

7. 4-Hydroxyphenylethanol:NAD+ oxidoreductase, EC 1.1.1.1
   NAD + Tyrosol ⇌ H+ + NADH + 4-Hydroxyphenylacetaldehyde  (cytosol)
   Genes: EGBHEG_02120 or EGBHEG_22150 or EGBHEG_23635

8. Aminoacetone:oxygen oxidoreductase(deaminating)(flavin-containing), EC 1.4.3.4, 1.4.3.9
   H2O + O2 + Aminoacetone → H2O2 + NH3 + 2-Oxopropanal  (cytosol)
   Genes: EGBHEG_07350

9. 4-[(1R)-2-Amino-1-hydroxyethyl]-1,2-benzenediol:oxygen oxidoreductase(deaminating)(flavin-containing), EC 1.4.3.4, 1.4.3.9
   H2O + O2 + Arterenol → H2O2 + NH3 + 3,4-Dihydroxymandelaldehyde  (cytosol)
   Genes: EGBHEG_07350

10. 3,4-Dihydroxyphenylethyleneglycol:NAD+ oxidoreductase, EC 1.1.1.1
   NAD + 3,4-Dihydroxyphenylethyleneglycol ⇌ H+ + NADH + 3,4-Dihydroxymandelaldehyde  (cytosol)
   Genes: EGBHEG_02120 or EGBHEG_22150 or EGBHEG_23635

11. Phenylethylalcohol:NAD+ oxidoreductase, EC 1.1.1.1
   NAD + 2-phenylethanol ⇌ H+ + NADH + alpha-Tolualdehyde  (cytosol)
   Genes: EGBHEG_02120 or EGBHEG_22150 or EGBHEG_23635

12. Phenethylamine:oxygen oxidoreductase (deaminating), EC 1.4.3.4, 1.4.3.9
   H2O + O2 + Phenethylamine → H2O2 + NH3 + alpha-Tolualdehyde  (cytosol)
   Genes: EGBHEG_07350

13. 5-Hydroxytryptamine:oxygen oxidoreductase(deaminating)(flavin-containing), EC 1.4.3.4, 1.4.3.9
   H2O + O2 + Serotonin → H2O2 + NH3 + 5-Hydroxyindoleacetaldehyde  (cytosol)
   Genes: EGBHEG_07350

14. 4-[(1R)-1-Hydroxy-2-(methylamino)ethyl]-1,2-benzenediol:oxygen oxidoreductase(deaminating)(flavin-containing), EC 1.4.3.4, 1.4.3.9
   H2O + O2 + L-Adrenaline → H2O2 + 3,4-Dihydroxymandelaldehyde + Methanamine  (cytosol)
   Genes: EGBHEG_07350

15. N-Acetylputrescine:oxygen oxidoreductase(deaminating)(flavin-containing), EC 1.4.3.4, 1.4.3.9
   H2O + O2 + N-Acetylputrescine → H2O2 + NH3 + N4-Acetylaminobutanal  (cytosol)
   Genes: EGBHEG_07350

16. 4-(2-Aminoethyl)-1,2-benzenediol:oxygen oxidoreductase(deaminating)(flavin-containing), EC 1.4.3.4, 1.4.3.9
   H2O + O2 + Dopamine → H2O2 + NH3 + Protocatechuatealdehyde  (cytosol)
   Genes: EGBHEG_07350

17. N-Methylhistamine:oxygen oxidoreductase (deaminating) (copper-containing), EC 1.4.3.4, 1.4.3.9
   H2O + O2 + 3-Methylhistamine → H2O2 + NH3 + Methylimidazoleacetaldehyde  (cytosol)
   Genes: EGBHEG_07350

18. rxn03282, EC 1.1.1.1
   NAD + 5beta-Cholestane-3alpha,7alpha,26-triol ⇌ H+ + NADH + 3alpha,7alpha-Dihydroxy-5beta-cholestan-26-al  (cytosol)
   Genes: EGBHEG_02120 or EGBHEG_22150 or EGBHEG_23635

19. 3-Methoxytyramine:oxygen oxidoreductase (deaminating) (copper-containing), EC 1.4.3.4, 1.4.3.9
   H2O + O2 + 3-Methoxytyramine → H2O2 + NH3 + 3-Methoxy-4-hydroxyphenylacetaldehyde  (cytosol)
   Genes: EGBHEG_07350

20. L-Normetanephrine:oxygen oxidoreductase (deaminating) (copper-containing), EC 1.4.3.4, 1.4.3.9
   H2O + O2 + L-Normetanephrine → H2O2 + NH3 + 3-Methoxy-4-hydroxyphenylglycolaldehyde  (cytosol)
   Genes: EGBHEG_07350

21. L-Metanephrine:oxygen oxidoreductase (deaminating) (flavin-containing), EC 1.4.3.4, 1.4.3.9
   H2O + O2 + L-Metanephrine → H2O2 + Methanamine + 3-Methoxy-4-hydroxyphenylglycolaldehyde  (cytosol)
   Genes: EGBHEG_07350

22. 3-Hydroxykynurenamine:oxygen oxidoreductase(deaminating)(flavin-containing), EC 1.4.3.4, 1.4.3.9
   O2 + 3-Hydroxykynurenamine → H2O2 + NH3 + Quinoline-4,8-diol  (cytosol)
   Genes: EGBHEG_07350

23. 5-Hydroxykynurenamine:oxygen oxidoreductase(deaminating)(flavin-containing), EC 1.4.3.4, 1.4.3.9
   O2 + 5-Hydroxykynurenamine → H2O2 + NH3 + Quinoline-4,6-diol  (cytosol)
   Genes: EGBHEG_07350

24. 3-Methylbutanol:NAD(P) oxidoreductase, EC 1.1.1.1
   NAD + Isoamyl alcohol ⇌ H+ + NADH + 3-Methylbutanal  (cytosol)
   Genes: EGBHEG_02120 or EGBHEG_22150 or EGBHEG_23635

25. 1-hydroxymethylnaphthalene:NAD+ oxidoreductase, EC 1.1.1.1
   NAD + 1-Naphthalenemethanol ⇌ H+ + NADH + 1-Naphthaldehyde  (cytosol)
   Genes: EGBHEG_02120 or EGBHEG_22150 or EGBHEG_23635

26. (2-naphthyl)methanol:NAD+ oxidoreductase, EC 1.1.1.1
   NAD + (2-Naphthyl)methanol ⇌ H+ + NADH + 2-Naphthaldehyde  (cytosol)
   Genes: EGBHEG_02120 or EGBHEG_22150 or EGBHEG_23635

27. Trichloroethanol:NAD+ oxidoreductase, EC 1.1.1.1
   H+ + NADH + Chloral hydrate → H2O + NAD + Trichloroethanol  (cytosol)
   Genes: EGBHEG_02120 or EGBHEG_22150 or EGBHEG_23635

28. alcophosphamide:NAD+ oxidoreductase, EC 1.1.1.1
   H+ + NADH + Aldophosphamide ⇌ NAD + Alcophosphamide  (cytosol)
   Genes: EGBHEG_02120 or EGBHEG_22150 or EGBHEG_23635

29. 2-phenyl-1,3-propanediol monocarbamate:NAD+ oxidoreductase, EC 1.1.1.1
   NAD + 2-Phenyl-1,3-propanediol monocarbamate ⇌ H+ + NADH + 3-Carbamoyl-2-phenylpropionaldehyde  (cytosol)
   Genes: EGBHEG_02120 or EGBHEG_22150 or EGBHEG_23635

30. 4-hydroxy-5-phenyltetrahydro-1,3-oxazin-2-one:NAD+ oxidoreductase, EC 1.1.1.1
   NAD + 4-Hydroxy-5-phenyltetrahydro-1,3-oxazin-2-one ⇌ H+ + NADH + 5-Phenyl-1,3-oxazinane-2,4-dione  (cytosol)
   Genes: EGBHEG_02120 or EGBHEG_22150 or EGBHEG_23635

31. didemethylcitalopram:oxygen oxidoreductase(deaminating)(flavin-containing), EC 1.4.3.4, 1.4.3.9
   H2O + O2 + Didemethylcitalopram → H2O2 + NH3 + Citalopram aldehyde  (cytosol)
   Genes: EGBHEG_07350

32. Citalopram:oxygen oxidoreductase(deaminating)(flavin-containing), EC 1.4.3.4, 1.4.3.9
   H2O + O2 + Citalopram → H2O2 + Citalopram aldehyde + (CH3)2NH  (cytosol)
   Genes: EGBHEG_07350

33. Demethylcitalopram:oxygen oxidoreductase(deaminating)(flavin-containing), EC 1.4.3.4, 1.4.3.9
   H2O + O2 + Demethylcitalopram → H2O2 + Methanamine + Citalopram aldehyde  (cytosol)
   Genes: EGBHEG_07350

34. trans-3-Chloro-2-propene-1-ol:NAD+ oxidoreductase, EC 1.1.1.1
   NAD + trans-3-Chloro-2-propene-1-ol ⇌ H+ + NADH + 3-Chloroallyl aldehyde  (cytosol)
   Genes: EGBHEG_02120 or EGBHEG_22150 or EGBHEG_23635

35. cis-3-Chloro-2-propene-1-ol:NAD+ oxidoreductase, EC 1.1.1.1
   NAD + cis-3-Chloro-2-propene-1-ol ⇌ H+ + NADH + cis-3-Chloroallyl aldehyde  (cytosol)
   Genes: EGBHEG_02120 or EGBHEG_22150 or EGBHEG_23635